AGORA2 Klebsiella pneumoniae subsp pneumoniae WGLW5: Urea cycle
Organism: Klebsiella pneumoniae subsp pneumoniae WGLW5
9 reactions and 25 genes.
Reactions are grouped by the subsystem they have in other AGORA2 strains.

- Acetyl-CoA + L-glutamate => N-acetyl-L-glutamate(2-) + CoA + H+ in the cytoplasm. N-acetylglutamate synthase (EC 2.3.1.1), encoded by HMPREF1308_RS10095.
- N(2)-acetyl-L-ornithine + H2O <=> Acetate + Ornithine in the cytoplasm. Acetylornithine deacetylase, reversible (EC 3.5.1.14, 3.5.1.16), encoded by HMPREF1308_RS00620 or WP_004177969.1 or WP_002913766.1 or WP_004179782.1 or HMPREF1308_RS18330.
- L-arginine + Glycine <=> guanidinoacetic acid + Ornithine in the cytoplasm. Glycine Amidinotransferase, Cytosolic (EC 2.1.4.1), encoded by WP_004183650.1 or HMPREF1308_RS26040 or WP_002887897.1 or HMPREF1308_RS00640 or HMPREF1308_RS20495 or HMPREF1308_RS12115 or WP_004185059.1.
- Carbamoyl phosphate + Ornithine <=> L-citrulline + H+ + phosphate in the cytoplasm. ornithine carbamoyltransferase (EC 2.1.3.3), encoded by HMPREF1308_RS03555.
- H+ + Ornithine => CO2 + Putrescine in the cytoplasm. Ornithine Decarboxylase (EC 4.1.1.17), encoded by HMPREF1308_RS09310 or WP_004185624.1 or HMPREF1308_RS12600 or HMPREF1308_RS09965 or WP_004174976.1 or WP_004185498.1.
- S-Adenosylmethioninamine + Putrescine => 5-Methylthioadenosine + H+ + Spermidine in the cytoplasm. Spermidine Synthase (EC 2.5.1.16), encoded by HMPREF1308_RS25505.
- 2-acetamido-5-oxopentanoate + NADP+ + phosphate <=> N-acetyl-L-gamma-glutamyl phosphate(3-) + H+ + NADPH in the cytoplasm. N-acetyl-g-glutamyl-phosphate reductase (EC 1.2.1.38), encoded by HMPREF1308_RS00615 or WP_004181637.1.
- L-arginine + H2O => Ornithine + Urea in the cytoplasm. Arginase (EC 3.5.3.1), encoded by WP_004176596.1 or HMPREF1308_RS20855.
- L-Glutamate 5-semialdehyde => 1-Pyrroline-5-carboxylate + H2O + H+ in the cytoplasm. L-Glutamate 5-Semialdehyde Dehydratase (Spontaneous), no gene assigned.